blankName (QuantitativeBiology/ai-hackathon-humangem): Arginine and proline metabolism
Organism: Homo sapiens
99 reactions and 58 genes.

1. Carbamoyl-phosphate:L-ornithine carbamoyltransferase (MAR03809), EC 2.1.3.3
   citrulline + H+ + Pi ⇌ carbamoyl-phosphate + ornithine  (mitochondria)
   Genes: OTC
   Evidence: PMID 12788037, 893420

2. L-Ornithine:2-oxo-acid aminotransferase (MAR03807), EC 2.6.1.13
   AKG + ornithine ⇌ glutamate + L-glutamate 5-semialdehyde  (mitochondria)
   Genes: OAT
   Evidence: PMID 11465067, 3816496, 6819292

3. L-glutamate gamma-semialdehyde:NAD+ oxidoreductase (MAR03806), EC 1.5.1.12
   glutamate + 2 H+ + NADH ⇌ H2O + L-glutamate 5-semialdehyde + NAD+  (mitochondria)
   Genes: ALDH4A1
   Evidence: PMID 1286669, 2211729

4. MAR03820, EC 1.5.1.12
   1-pyrroline-5-carboxylate + H+ + H2O ⇌ L-glutamate 5-semialdehyde  (mitochondria)
   Genes: ALDH4A1
   Evidence: PMID 1286669, 2211729, 8621661

5. ATP:L-glutamate 5-phosphotransferase (MAR03895), EC 2.7.2.11
   ATP + glutamate → ADP + glutamyl-5-phosphate  (mitochondria)
   Genes: ALDH18A1
   Evidence: PMID 10736367, 8761662

6. L-glutamate-5-semialdehyde:NADP+ 5-oxidoreductase (phosphorylating) (MAR03897), EC 1.2.1.41
   glutamyl-5-phosphate + H+ + NADPH → L-glutamate 5-semialdehyde + NADP+ + Pi  (mitochondria)
   Genes: ALDH18A1
   Evidence: PMID 10736367, 8761662

7. acetyl-CoA:L-glutamate N-acetyltransferase (MAR08416)
   acetyl-CoA + glutamate → CoA + H+ + N-acetyl-L-glutamate  (mitochondria)
   Genes: NAGS

8. L-Arginine amidinohydrolase (MAR03816), EC 3.5.3.1
   arginine + H2O → ornithine + urea  (cytosol)
   Genes: ARG1
   Evidence: PMID 12055339, 3583682, 743206, 9144563

9. L-ornithine carboxy-lyase (putrescine-forming) (MAR04212), EC 4.1.1.17
   H+ + ornithine → CO2 + putrescine  (cytosol)
   Genes: ODC1
   Evidence: PMID 10623504, 15670771, 6853503, 8608396

10. S-adenosylmethioninamine:putrescine 3-aminopropyltransferase (MAR04075), EC 2.5.1.16
   putrescine + S-adenosylmethioninamine → 5-methylthioadenosine + H+ + spermidine  (cytosol)
   Genes: SRM
   Evidence: PMID 2730590, 3109311

11. S-methyl-5'-thioadenosine:phosphate S-methyl-5-thio-alpha-D-ribosyl-transferase (MAR05384), EC 2.4.2.28
   5-methylthioadenosine + Pi → adenine + methylthioribose-1p  (cytosol)
   Genes: MTAP
   Evidence: PMID 1903946, 415762, 5378381, 7732755

12. S-adenosylmethioninamine:spermidine 3-aminopropyltransferase (MAR04077), EC 2.5.1.16, 2.5.1.22
   S-adenosylmethioninamine + spermidine → 5-methylthioadenosine + H+ + spermine  (cytosol)
   Genes: SMS or SRM
   Evidence: PMID 2730590, 3109311

13. MAR06929, EC 2.3.1.57
   CoA + H+ + N1-acetylspermine ⇌ acetyl-CoA + spermine  (cytosol)
   Genes: SAT1 or SAT2
   Evidence: PMID 10978316

14. MAR06938, EC 2.3.1.57
   CoA + H+ + N1-acetylspermidine ⇌ acetyl-CoA + spermidine  (cytosol)
   Genes: SAT1 or SAT2
   Evidence: PMID 10978316

15. MAR06940
   CoA + H+ + N8-acetylspermidine ⇌ acetyl-CoA + spermidine  (cytosol)

16. MAR06956
   CoA + H+ + N1,N12-diacetylspermine ⇌ acetyl-CoA + N1-acetylspermine  (cytosol)

17. MAR06960
   CoA + H+ + N1,N8-diacetylspermidine ⇌ acetyl-CoA + N1-acetylspermidine  (cytosol)

18. acetyl-CoA:putrescine N-acetyltransferase (MAR08603), EC 2.3.1.57
   acetyl-CoA + putrescine → CoA + H+ + N-acetylputrescine  (cytosol)
   Genes: SAT1 or SAT2

19. N-Acetylputrescine:oxygen oxidoreductase(deaminating)(flavin-containing) (MAR08604), EC 1.4.3.4
   H2O + N-acetylputrescine + O2 → H+ + H2O2 + N4-acetylaminobutanal + NH3  (cytosol)
   Genes: AOC1 or MAOB or AOC3 or AOC2 or MAOA

20. N4-Acetylaminobutanal:NAD+ oxidoreductase (MAR08605), EC 1.2.1.3
   H2O + N4-acetylaminobutanal + NAD+ → 4-acetamidobutanoate + 2 H+ + NADH  (cytosol)
   Genes: ALDH3A2 or ALDH2 or ALDH1B1 or ALDH9A1 or ALDH7A1

21. N1-acetylspermidine:oxygen oxidoreductase (3-acetamidopropanal-forming) (MAR06961), EC 1.5.3.13, 1.5.3.16
   H2O + N1-acetylspermidine + O2 → acetamidopropanal + H2O2 + putrescine  (cytosol)
   Genes: SMOX or PAOX
   Evidence: PMID 11454677, 9359869, 11454677, 9359869, 9359869, 11454677, 11454677, 9359869, 9359869, 11454677, 11454677, 9359869, 11454677, 9359869, 11454677, 9359869, 9359869, 11454677, 11454677, 9359869

22. Putrescine:oxygen oxidoreductase (deaminating) (MAR08606), EC 1.4.3.22
   H2O + O2 + putrescine → 4-aminobutanal + H+ + H2O2 + NH3  (cytosol)
   Genes: AOC1 or AOC2

23. N1-acetylspermine:oxygen oxidoreductase (3-acetamidopropanal-forming) (MAR06958), EC 1.5.3.13, 1.5.3.16
   H2O + N1-acetylspermine + O2 → acetamidopropanal + H2O2 + spermidine  (cytosol)
   Genes: SMOX or PAOX
   Evidence: PMID 11454677, 9359869, 9359869, 11454677, 11454677, 9359869, 11454677, 9359869, 11454677, 9359869, 11454677, 9359869, 9359869, 11454677, 11454677, 9359869, 9359869, 11454677, 11454677, 9359869

24. MAR06941, EC 1.4.3.6, 1.4.3.21, 1.4.3.22
   H2O + O2 + spermidine → H+ + H2O2 + NH3 + spermidine monoaldehyde 1  (cytosol)
   Genes: AOC1 or AOC3 or AOC2
   Evidence: PMID 10047787, 7040832

25. MAR06947, EC 1.4.3.6, 1.4.3.21, 1.4.3.22
   H2O + O2 + spermidine monoaldehyde 1 → H+ + H2O2 + NH3 + spermidine dialdehyde  (cytosol)
   Genes: AOC1 or AOC3 or AOC2
   Evidence: PMID 7040832, 10047787

26. MAR06953, EC 1.2.1.-
   H2O + NAD+ + spermidine monoaldehyde 1 → 2 H+ + NADH + putreanine  (cytosol)
   Genes: FAR2 or ALDH8A1 or FAR1
   Evidence: PMID 7040832, 10047787

27. MAR06944, EC 1.4.3.6, 1.4.3.21, 1.4.3.22
   H2O + O2 + spermidine → H+ + H2O2 + NH3 + spermidine monoaldehyde 2  (cytosol)
   Genes: AOC1 or AOC3 or AOC2
   Evidence: PMID 7040832, 10047787

28. MAR06950, EC 1.4.3.6, 1.4.3.21, 1.4.3.22
   H2O + O2 + spermidine monoaldehyde 2 → H+ + H2O2 + NH3 + spermidine dialdehyde  (cytosol)
   Genes: AOC1 or AOC3 or AOC2
   Evidence: PMID 10047787, 7040832

29. MAR06954, EC 1.2.1.-
   H2O + NAD+ + spermidine monoaldehyde 2 → 2 H+ + isoputreanine + NADH  (cytosol)
   Genes: FAR2 or ALDH8A1 or FAR1
   Evidence: PMID 7040832, 10047787

30. spermidine:NAD+ oxidoreductase (MAR06965), EC 2.5.1.46
   dehydrospermidine + H+ + NADH ⇌ NAD+ + spermidine  (cytosol)
   Genes: DHPS
   Evidence: PMID 9188485, 9188485, 9188485, 9188485

31. MAR06967, EC 2.5.1.46
   1,3-diaminopropane + deoxyhypusine ⇌ lysine + spermidine  (cytosol)
   Genes: DHPS
   Evidence: PMID 9188485, 9188485, 9188485, 9188485

32. MAR06931, EC 1.4.3.6, 1.4.3.21, 1.4.3.22
   H2O + O2 + spermine → H+ + H2O2 + NH3 + spermine monoaldehyde  (cytosol)
   Genes: AOC1 or AOC3 or AOC2
   Evidence: PMID 7040832, 10047787

33. MAR06934, EC 1.4.3.6, 1.4.3.21, 1.4.3.22
   H2O + O2 + spermine monoaldehyde → H+ + H2O2 + NH3 + spermine dialdehyde  (cytosol)
   Genes: AOC1 or AOC3 or AOC2
   Evidence: PMID 10047787, 7040832

34. MAR06973, EC 1.2.1.-
   2 H+ + NADH + spermic acid 1 ⇌ H2O + NAD+ + spermine monoaldehyde  (cytosol)
   Genes: FAR2 or ALDH8A1 or FAR1
   Evidence: PMID 10047787, 7040832

35. N2-Acetyl-L-ornithine amidohydrolase (MAR08425), EC 3.5.1.14
   H2O + N-acetylornithine ⇌ acetate + ornithine  (cytosol)
   Genes: ACY1

36. L-Arginine iminohydrolase (MAR03832), EC 3.5.3.6
   arginine + H2O → citrulline + H+ + NH3  (cytosol)

37. carbonate hydro-lyase (carbon-dioxide-forming) (MAR03956), EC 4.2.1.1
   CO2 + H2O ⇌ H+ + HCO3-  (mitochondria)
   Genes: CA5B or CA5A

38. S-adenosyl-L-methionine carboxy-lyase [S-adenosyl 3-(methylsulfanyl)propylamine-forming] (MAR04073), EC 4.1.1.50
   H+ + SAM → CO2 + S-adenosylmethioninamine  (cytosol)
   Genes: AMD1
   Evidence: PMID 1764068

39. L-arginine,NADPH:oxygen oxidoreductase (N-(omega)-hydroxyarginine-forming) (MAR04190), EC 1.14.13.39
   arginine + H+ + NADPH + O2 ⇌ H2O + N-(omega)-hydroxyarginine + NADP+  (cytosol)
   Genes: NOS2 or NOS1 or NOS3
   Evidence: PMID 11125020, 7515853

40. N-(omega)-Hydroxyarginine,NADPH:oxygen oxidoreductase (nitric-oxide-forming) (MAR03993), EC 1.14.13.39
   2 N-(omega)-hydroxyarginine + NADPH + 2 O2 → 2 citrulline + H+ + 2 H2O + NADP+ + 2 NO  (cytosol)
   Genes: NOS2 or NOS1 or NOS3

41. L-arginine carboxy-lyase (agmatine-forming) (MAR04191), EC 4.1.1.19
   arginine + H+ → agmatine + CO2  (mitochondria)
   Genes: AZIN2
   Evidence: PMID 10800966, 14738999

42. Agmatine amidinohydrolase (MAR04424), EC 3.5.3.11
   agmatine + H2O → putrescine + urea  (mitochondria)
   Genes: AGMAT
   Evidence: PMID 11804860, 14648699

43. L-ornithine carboxy-lyase (putrescine-forming) (MAR04422), EC 4.1.1.17
   H+ + ornithine → CO2 + putrescine  (extracellular)
   Genes: ODC1
   Evidence: PMID 10623504, 15670771, 6853503, 8608396

44. Putrescine:oxygen oxidoreductase (deaminating) (MAR04423), EC 1.4.3.10, 1.4.3.6
   H2O + O2 + putrescine → 4-aminobutanal + H+ + H2O2 + NH3  (extracellular)
   Genes: AOC1 or AOC3 or AOC2
   Evidence: PMID 12072962, 15795708, 17006978, 6403048

45. S-Adenosyl-L-methionine:guanidinoacetate N-methyltransferase (MAR04583), EC 2.1.1.2
   creatine + H+ + SAH ⇌ guanidinoacetate + SAM  (cytosol)
   Genes: GAMT
   Evidence: PMID 11165387, 12969151, 13192118, 15465786, 8547310

46. MAR06932, EC 1.4.3.6, 1.4.3.21, 1.4.3.22
   H2O + O2 + spermine → H+ + H2O2 + NH3 + spermine monoaldehyde  (extracellular)
   Genes: AOC1 or AOC3 or AOC2
   Evidence: PMID 7040832, 10047787

47. MAR06935, EC 1.4.3.6, 1.4.3.21, 1.4.3.22
   H2O + O2 + spermine monoaldehyde → H+ + H2O2 + NH3 + spermine dialdehyde  (extracellular)
   Genes: AOC1 or AOC3 or AOC2
   Evidence: PMID 10047787, 7040832

48. MAR06942, EC 1.4.3.6, 1.4.3.21, 1.4.3.22
   H2O + O2 + spermidine → H+ + H2O2 + NH3 + spermidine monoaldehyde 1  (extracellular)
   Genes: AOC1 or AOC3 or AOC2
   Evidence: PMID 10047787, 7040832

49. MAR06948, EC 1.4.3.6, 1.4.3.21, 1.4.3.22
   H2O + O2 + spermidine monoaldehyde 1 → H+ + H2O2 + NH3 + spermidine dialdehyde  (extracellular)
   Genes: AOC1 or AOC3 or AOC2
   Evidence: PMID 7040832, 10047787

50. MAR06945, EC 1.4.3.6, 1.4.3.21, 1.4.3.22
   H2O + O2 + spermidine → H+ + H2O2 + NH3 + spermidine monoaldehyde 2  (extracellular)
   Genes: AOC1 or AOC3 or AOC2
   Evidence: PMID 7040832, 10047787

51. MAR06951, EC 1.4.3.6, 1.4.3.21, 1.4.3.22
   H2O + O2 + spermidine monoaldehyde 2 → H+ + H2O2 + NH3 + spermidine dialdehyde  (extracellular)
   Genes: AOC1 or AOC3 or AOC2
   Evidence: PMID 10047787, 7040832

52. MAR06955, EC 2.6.1.82
   1-pyrroline + H2O ⇌ 4-aminobutanal  (mitochondria)
   Evidence: PMID 7040832, 10047787

53. 4-Aminobutyraldehyde:NAD+ oxidoreductase (MAR04605), EC 1.2.1.3
   4-aminobutanal + H2O + NADP+ → 4-aminobutyrate + 2 H+ + NADPH  (mitochondria)
   Genes: ALDH3A2 or ALDH2 or ALDH1B1 or ALDH9A1 or ALDH7A1
   Evidence: PMID 10467734, 11790142, 4817964, 8155713, 8645224, 8786138

54. MAR06957
   CoA + H+ + N1,N12-diacetylspermine ⇌ acetyl-CoA + N1-acetylspermine  (peroxisome)

55. MAR06930, EC 2.3.1.57
   CoA + H+ + N1-acetylspermine ⇌ acetyl-CoA + spermine  (peroxisome)
   Genes: SAT1 or SAT2
   Evidence: PMID 10978316

56. MAR06939, EC 2.3.1.57
   CoA + H+ + N1-acetylspermidine ⇌ acetyl-CoA + spermidine  (peroxisome)
   Genes: SAT1 or SAT2
   Evidence: PMID 10978316

57. MAR06943, EC 1.4.3.6, 1.4.3.21, 1.4.3.22
   FAD + H2O + spermidine → FADH2 + H+ + NH3 + spermidine monoaldehyde 1  (peroxisome)
   Genes: AOC1 or AOC3 or AOC2
   Evidence: PMID 10047787, 7040832

58. MAR06949, EC 1.4.3.6, 1.4.3.21, 1.4.3.22
   FAD + H2O + spermidine monoaldehyde 1 → FADH2 + H+ + NH3 + spermidine dialdehyde  (peroxisome)
   Genes: AOC1 or AOC3 or AOC2
   Evidence: PMID 7040832, 10047787

59. MAR06946, EC 1.4.3.6, 1.4.3.21, 1.4.3.22
   FAD + H2O + spermidine → FADH2 + H+ + NH3 + spermidine monoaldehyde 2  (peroxisome)
   Genes: AOC1 or AOC3 or AOC2
   Evidence: PMID 7040832, 10047787

60. MAR06952, EC 1.4.3.6, 1.4.3.21, 1.4.3.22
   FAD + H2O + spermidine monoaldehyde 2 → FADH2 + H+ + NH3 + spermidine dialdehyde  (peroxisome)
   Genes: AOC1 or AOC3 or AOC2
   Evidence: PMID 10047787, 7040832

61. MAR06933, EC 1.4.3.6, 1.4.3.21, 1.4.3.22
   FAD + H2O + spermine → FADH2 + H+ + NH3 + spermine monoaldehyde  (peroxisome)
   Genes: AOC1 or AOC3 or AOC2
   Evidence: PMID 7040832, 10047787

62. MAR06936, EC 1.4.3.6, 1.4.3.21, 1.4.3.22
   FAD + H2O + spermine monoaldehyde → FADH2 + H+ + NH3 + spermine dialdehyde  (peroxisome)
   Genes: AOC1 or AOC3 or AOC2
   Evidence: PMID 10047787, 7040832

63. N1-acetylspermine:oxygen oxidoreductase (3-acetamidopropanal-forming) (MAR06959), EC 1.5.3.13, 1.5.3.16
   FAD + H2O + N1-acetylspermine → acetamidopropanal + FADH2 + spermidine  (peroxisome)
   Genes: SMOX or PAOX
   Evidence: PMID 11454677, 9359869, 9359869, 11454677, 11454677, 9359869, 11454677, 9359869, 11454677, 9359869, 11454677, 9359869, 9359869, 11454677, 11454677, 9359869, 9359869, 11454677, 11454677, 9359869

64. MAR06963, EC 1.5.3.13, 1.5.3.16
   H2O + N1,N12-diacetylspermine + O2 → acetamidopropanal + H2O2 + N1-acetylspermidine  (cytosol)
   Genes: SMOX or PAOX
   Evidence: PMID 11454677, 9359869, 9359869, 9359869, 11454677, 9359869, 11454677, 11454677, 9359869, 9359869, 11454677, 9359869, 11454677, 11454677, 9359869, 11454677, 9359869, 11454677, 9359869, 11454677

65. MAR06964, EC 1.5.3.13, 1.5.3.16
   FAD + H2O + N1,N12-diacetylspermine → acetamidopropanal + FADH2 + N1-acetylspermidine  (peroxisome)
   Genes: SMOX or PAOX
   Evidence: PMID 11454677, 9359869, 9359869, 9359869, 11454677, 9359869, 11454677, 11454677, 9359869, 9359869, 11454677, 9359869, 11454677, 11454677, 9359869, 11454677, 9359869, 11454677, 9359869, 11454677

66. N1-acetylspermidine:oxygen oxidoreductase (3-acetamidopropanal-forming) (MAR06962), EC 1.5.3.13, 1.5.3.16
   FAD + H2O + N1-acetylspermidine → acetamidopropanal + FADH2 + putrescine  (peroxisome)
   Genes: SMOX or PAOX
   Evidence: PMID 11454677, 9359869, 11454677, 9359869, 9359869, 11454677, 11454677, 9359869, 9359869, 11454677, 11454677, 9359869, 11454677, 9359869, 11454677, 9359869, 9359869, 11454677, 11454677, 9359869

67. MAR06966, EC 2.5.1.46
   1,3-diaminopropane + 1-pyrroline ⇌ dehydrospermidine  (cytosol)
   Genes: DHPS
   Evidence: PMID 9188485, 9188485, 9188485, 9188485

68. L-Arginine amidinohydrolase (MAR08426), EC 3.5.3.1
   arginine + H2O → ornithine + urea  (mitochondria)
   Genes: ARG2

69. MAR08427, EC 2.7.3.2
   ADP + creatine-phosphate + H+ ⇌ ATP + creatine  (mitochondria)
   Genes: CKM or CKMT2 or CKB or CKMT1A or CKMT1B

70. MAR08431
   creatine-phosphate → creatinine + Pi  (cytosol)

71. MAR08432, EC 1.5.8.3
   FAD + sarcosine + THF → 5,10-methylene-THF + FADH2 + glycine  (mitochondria)
   Genes: SARDH

72. D-Proline:oxygen oxidoreductase (MAR08608), EC 1.4.3.3
   D-proline + O2 → 1-pyrroline-2-carboxylate + H+ + H2O2  (cytosol)
   Genes: DAO

73. 2, 3-Diketo-5-Methylthio-1-Phosphopentane Degradation Reaction (MAR00251)
   2,3-diketo-5-methylthiopentyl-1-phosphate + H2O + O2 → 4-methylthio-2-oxobutanoic acid + formate + 2 H+ + Pi  (cytosol)
   Evidence: PMID 2543672

74. MAR08607
   4-methylthio-2-oxobutanoic acid + glutamine + 2 H+ → glutamate + methionine  (cytosol)

75. D-Proline Oxidase, Perixosomal (MAR00442), EC 1.4.3.3
   FAD + D-proline → FADH2 + H+ + 1-pyrroline-2-carboxylate  (peroxisome)
   Genes: DAO
   Evidence: PMID 16141519

76. N4-Acetylaminobutanal:NAD+ Oxidoreductase, Mitochondrial (MAR01523), EC 1.5.1.12
   H2O + NAD+ + N4-acetylaminobutanal → 2 H+ + NADH + 4-acetamidobutanoate  (mitochondria)
   Genes: ALDH2 or ALDH1B1 or ALDH4A1

77. L-Proline, 2-Oxoglutarate:Oxygen Oxidoreductase (4-Hydroxylating), Endoplasmatic Reticulum (MAR01649), EC 1.14.11.2
   O2 + AKG + proline → CO2 + succinate + trans-4-hydroxy-L-proline  (endoplasmic reticulum)
   Genes: (P4HA1 and P4HB) or (P4HA2 and P4HB)
   Evidence: PMID 12714038, 2543975, 3034602

78. L-Arginine, NADPH:Oxygen Oxidoreductase (Nitric-Oxide-Forming) (MAR02023), EC 1.14.13.39
   arginine + 2 NADPH + 2 O2 → citrulline + 2 H2O + 2 NADP+ + NO  (cytosol)
   Genes: NOS2 or NOS1 or NOS3
   Evidence: PMID 11125020, 7515853

79. L-Erythro-4-Hydroxyglutamate:2-Oxoglutarate Aminotransferase (MAR11399), EC 2.6.1.1
   AKG + L-erythro-4-hydroxyglutamate → glutamate + 4-hydroxy-2-oxoglutarate  (cytosol)
   Genes: GOT1
   Evidence: PMID 13948827

80. MAR03819, EC 1.5.1.12
   1-pyrroline-5-carboxylate + H+ + H2O ⇌ L-glutamate 5-semialdehyde  (cytosol)
   Genes: ALDH4A1

81. L-Proline:NADP+ 5-oxidoreductase (MAR03833), EC 1.5.1.2
   1-pyrroline-5-carboxylate + 2 H+ + NADPH → NADP+ + proline  (cytosol)
   Genes: PYCR3 or PYCR2
   Evidence: PMID 12514185, 2722838, 3768405, 6250440

82. L-Proline,2-oxoglutarate:oxygen oxidoreductase (4-hydroxylating) (MAR04776), EC 1.14.11.2
   AKG + O2 + proline → CO2 + succinate + trans-4-hydroxy-L-proline  (cytosol)
   Genes: P4HA2 or P4HA1 or P4HA3

83. trans-4-Hydroxy-L-proline:NAD+ 5-oxidoreductase (MAR04778), EC 1.5.1.2
   NAD+ + trans-4-hydroxy-L-proline → 2 H+ + L-1-pyrroline-3-hydroxy-5-carboxylate + NADH  (cytosol)
   Genes: PYCR3 or PYCR2 or PYCR1
   Evidence: PMID 12514185, 3768405, 6250440, 675382

84. trans-4-Hydroxy-L-proline:NADP+ 5-oxidoreductase (MAR04780), EC 1.5.1.2
   NADP+ + trans-4-hydroxy-L-proline → 2 H+ + L-1-pyrroline-3-hydroxy-5-carboxylate + NADPH  (cytosol)
   Genes: PYCR3 or PYCR2 or PYCR1
   Evidence: PMID 12514185, 3768405, 6250440, 675382

85. L-proline:(acceptor) oxidoreductase (MAR08610), EC 1.5.99.8
   FAD + proline → 1-pyrroline-5-carboxylate + FADH2 + H+  (cytosol)
   Genes: PRODH2

86. L-Proline:NAD+ 5-oxidoreductase (MAR03835), EC 1.5.1.2
   1-pyrroline-5-carboxylate + 2 H+ + NADH → NAD+ + proline  (cytosol)
   Genes: PYCR3 or PYCR2
   Evidence: PMID 12376638, 12514185, 16730026, 3768405, 6250440, 9003320

87. L-Proline:NAD+ 5-oxidoreductase (MAR03837), EC 1.5.1.2
   1-pyrroline-5-carboxylate + 2 H+ + NADH → NAD+ + proline  (mitochondria)
   Genes: PYCR2 or PYCR1

88. L-Proline,2-oxoglutarate:oxygen oxidoreductase (4-hydroxylating) (MAR04777), EC 1.14.11.2
   AKG + O2 + proline → CO2 + succinate + trans-4-hydroxy-L-proline  (mitochondria)
   Genes: P4HA2 or P4HA1 or P4HA3

89. trans-4-Hydroxy-L-proline:NAD+ 5-oxidoreductase (MAR04779), EC 1.5.1.2
   NAD+ + trans-4-hydroxy-L-proline → 2 H+ + L-1-pyrroline-3-hydroxy-5-carboxylate + NADH  (mitochondria)
   Genes: PYCR3 or PYCR2 or PYCR1
   Evidence: PMID 12514185, 3768405, 6250440, 675382

90. L-1-pyrroline-3-hydroxy-5-carboxylate:NAD+ oxidoreductase (MAR04784), EC 1.5.1.12
   2 H2O + L-1-pyrroline-3-hydroxy-5-carboxylate + NAD+ → H+ + L-erythro-4-hydroxyglutamate + NADH  (mitochondria)
   Genes: ALDH4A1
   Evidence: PMID 1286669, 15535970, 2211729

91. L-erythro-4-hydroxyglutamate:2-oxoglutarate aminotransferase (MAR04786), EC 2.6.1.1, 2.6.1.23
   AKG + L-erythro-4-hydroxyglutamate → 4-hydroxy-2-oxoglutarate + glutamate  (mitochondria)
   Genes: GOT1 or GOT2

92. 4-hydroxy-2-oxoglutarate glyoxylate-lyase (pyruvate-forming) (MAR04787), EC 4.1.3.16
   4-hydroxy-2-oxoglutarate → glyoxalate + pyruvate  (mitochondria)
   Genes: HOGA1

93. L-erythro-4-Hydroxyglutamate:NAD+ oxidoreductase (MAR08097), EC 1.5.1.12
   2 H+ + L-erythro-4-hydroxyglutamate + NADH ⇌ H2O + L-4-hydroxyglutamate semialdehyde + NAD+  (mitochondria)
   Genes: ALDH4A1

94. MAR08096, EC 1.5.1.12
   H+ + H2O + L-1-pyrroline-3-hydroxy-5-carboxylate ⇌ L-4-hydroxyglutamate semialdehyde  (mitochondria)
   Genes: ALDH4A1

95. D-aspartate:2-oxoglutarate aminotransferase (MAR08098), EC 2.6.1.21
   L-erythro-4-hydroxyglutamate + OAA → 4-hydroxy-2-oxoglutarate + aspartate  (mitochondria)
   Genes: GOT2

96. L-1-pyrroline-3-hydroxy-5-carboxylate:NADP+ oxidoreductase (MAR04785), EC 1.5.1.12
   2 H2O + L-1-pyrroline-3-hydroxy-5-carboxylate + NADP+ → H+ + L-erythro-4-hydroxyglutamate + NADPH  (mitochondria)
   Genes: ALDH4A1
   Evidence: PMID 1286669, 2211729

97. trans-4-Hydroxy-L-proline:NADP+ 5-oxidoreductase (MAR04781), EC 1.5.1.2
   NADP+ + trans-4-hydroxy-L-proline → 2 H+ + L-1-pyrroline-3-hydroxy-5-carboxylate + NADPH  (mitochondria)
   Genes: PYCR3 or PYCR2 or PYCR1
   Evidence: PMID 12514185, 3768405, 6250440, 675382

98. L-proline:(acceptor) oxidoreductase (MAR08611), EC 1.5.99.8
   FAD + proline → 1-pyrroline-5-carboxylate + FADH2 + H+  (mitochondria)
   Genes: PRODH or PRODH2
   Evidence: PMID 18506409

99. L-Proline:NADP+ 5-oxidoreductase (MAR08609), EC 1.5.1.2
   1-pyrroline-5-carboxylate + 2 H+ + NADPH → NADP+ + proline  (mitochondria)
   Genes: PYCR2 or PYCR1

Genes: ALDH4A1, OAT, OTC, ARG1, PYCR3, PYCR2, PYCR1, ALDH18A1, CA5B, CA5A, NOS2, NOS1, NOS3, AMD1, SRM, SMS, AZIN2, ODC1, AOC1, AOC3, AOC2, AGMAT, GAMT, ALDH3A2, ALDH2, ALDH1B1, ALDH9A1, ALDH7A1, P4HA2, P4HA1, P4HA3, GOT1, GOT2, HOGA1, MTAP, SAT1, SAT2, FAR2, ALDH8A1, FAR1, SMOX, PAOX, DHPS, NAGS, ACY1, ARG2, CKM, CKMT2, CKB, CKMT1A, CKMT1B, SARDH, MAOB, MAOA, DAO, PRODH2, PRODH, P4HB